One subsystem of Path2Models BMID000000142458, a genome-scale metabolic model of Propionibacterium acnes ATCC 11828: 2 reactions and 2 genes.
The model assigns no subsystems; reactions are grouped by the KEGG pathway of their KEGG reaction, so a group may be only a fragment of its pathway. Arrows are two-way because the pipeline did not curate directions.

1. propanal:NAD+ oxidoreductase (CoA-acylating), EC 1.2.1.10, 1.2.1.27
   H(+) + NADH(2-) + propionyl-CoA(4-) <-> CoA + NAD(+) + propanal  (intracellular)
   Genes: TIIST44_01525

2. R05247, EC 1.13.11.-, 1.14.12.-
   H(+) + NADH(2-) + dioxygen + p-cumate <-> cis-5,6-dihydroxy-4-isopropylcyclohexa-1,3-dienecarboxylate + NAD(+)  (intracellular)
   Genes: TIIST44_00735

Subsystem: Xylene degradation